# Biosynthesis of secondary metabolites - Saccharolobus islandicus REY15A (part 1 of 2)
KEGG pathway sir01110
Organism: Saccharolobus islandicus REY15A (Prokaryotes > Archaea > Thermoproteota > Saccharolobus)
Derived from the reference map by orthology, which does not show that the pathway is active here.
Class: Pathway map

C5 isoprenoid biosynthesis, mevalonate pathway (module M00095, complete in this genome)
(1) Acetyl-CoA <=> Acetoacetyl-CoA. 2 Acetyl-CoA <=> CoA + Acetoacetyl-CoA (R00238, EC 2.3.1.16, 2.3.1.9). Catalysed by acetyl-CoA C-acetyltransferase: SiRe_0173, SiRe_0713, SiRe_0714, SiRe_1461, SiRe_2328, SiRe_2502, SiRe_2580; acetyl-CoA acyltransferase: SiRe_0292.
(2) Acetoacetyl-CoA + Acetyl-CoA <=> (S)-3-Hydroxy-3-methylglutaryl-CoA. (S)-3-Hydroxy-3-methylglutaryl-CoA + CoA <=> Acetyl-CoA + H2O + Acetoacetyl-CoA (R01978, EC 2.3.3.10). Catalysed by hydroxymethylglutaryl-CoA synthase: SiRe_1462.
(3) (S)-3-Hydroxy-3-methylglutaryl-CoA <=> (R)-Mevalonate. (R)-Mevalonate + CoA + 2 NADP+ <=> (S)-3-Hydroxy-3-methylglutaryl-CoA + 2 NADPH + 2 H+ (R02082, EC 1.1.1.34). Catalysed by hydroxymethylglutaryl-CoA reductase (NADPH): SiRe_1459.
(4) (R)-Mevalonate <=> (R)-5-Phosphomevalonate. ATP + (R)-Mevalonate <=> ADP + (R)-5-Phosphomevalonate (R02245, EC 2.7.1.36). Catalysed by mevalonate kinase: SiRe_1618.
(5) (R)-5-Phosphomevalonate <=> (R)-5-Diphosphomevalonate. ATP + (R)-5-Phosphomevalonate <=> ADP + (R)-5-Diphosphomevalonate (R03245, EC 2.7.4.2). Catalysed by phosphomevalonate kinase: SiRe_2253.
(6) (R)-5-Diphosphomevalonate <=> Isopentenyl diphosphate. ATP + (R)-5-Diphosphomevalonate <=> ADP + Orthophosphate + Isopentenyl diphosphate + CO2 (R01121, EC 4.1.1.33). Catalysed by diphosphomevalonate decarboxylase: SiRe_2252.
(7) Isopentenyl diphosphate <=> Dimethylallyl diphosphate (R01123, EC 5.3.3.2). Catalysed by isopentenyl-diphosphate Delta-isomerase: SiRe_1930.

Tryptophan biosynthesis, chorismate => tryptophan (module M00023, complete in this genome)
(1) Chorismate <=> Anthranilate. Chorismate + Ammonia <=> Anthranilate + Pyruvate + H2O (R00985, EC 4.1.3.27). Catalysed by anthranilate synthase component I: SiRe_1191; anthranilate synthase component II: SiRe_1190. Alternatively: Chorismate + L-Glutamine <=> Anthranilate + Pyruvate + L-Glutamate (R00986, EC 4.1.3.27). Catalysed by anthranilate synthase component I: SiRe_1191; anthranilate synthase component II: SiRe_1190.
(2) Anthranilate <=> N-(5-Phospho-D-ribosyl)anthranilate. N-(5-Phospho-D-ribosyl)anthranilate + Diphosphate <=> Anthranilate + 5-Phospho-alpha-D-ribose 1-diphosphate (R01073, EC 2.4.2.18). Catalysed by anthranilate phosphoribosyltransferase: SiRe_1193.
(3) N-(5-Phospho-D-ribosyl)anthranilate <=> 1-(2-Carboxyphenylamino)-1-deoxy-D-ribulose 5-phosphate (R03509, EC 5.3.1.24). Catalysed by phosphoribosylanthranilate isomerase: SiRe_1192.
(4) 1-(2-Carboxyphenylamino)-1-deoxy-D-ribulose 5-phosphate <=> Indoleglycerol phosphate. 1-(2-Carboxyphenylamino)-1-deoxy-D-ribulose 5-phosphate <=> Indoleglycerol phosphate + CO2 + H2O (R03508, EC 4.1.1.48). Catalysed by indole-3-glycerol phosphate synthase: SiRe_1189.
(5) Indoleglycerol phosphate <=> L-Tryptophan. L-Serine + Indoleglycerol phosphate <=> L-Tryptophan + D-Glyceraldehyde 3-phosphate + H2O (R02722, EC 4.2.1.20). Catalysed by tryptophan synthase alpha chain: SiRe_1194; tryptophan synthase beta chain: SiRe_0961, SiRe_1195.

Glyoxylate cycle (module M00012, complete in this genome)
(1) Acetyl-CoA + Oxaloacetate <=> Citrate. Citrate + CoA <=> Acetyl-CoA + H2O + Oxaloacetate (R00351, EC 2.3.3.1). Catalysed by citrate synthase: SiRe_2618.
(2) Citrate <=> cis-Aconitate. Citrate <=> cis-Aconitate + H2O (R01325, EC 4.2.1.3). Catalysed by aconitate hydratase: SiRe_1005.
(3) cis-Aconitate <=> Isocitrate. Isocitrate <=> cis-Aconitate + H2O (R01900, EC 4.2.1.3). Catalysed by aconitate hydratase: SiRe_1005.
(4) Isocitrate <=> Glyoxylate. Isocitrate <=> Succinate + Glyoxylate (R00479, EC 4.1.3.1). Catalysed by isocitrate/methylisocitrate lyase: SiRe_0742.
(5) Acetyl-CoA + Glyoxylate <=> (S)-Malate. (S)-Malate + CoA <=> Acetyl-CoA + H2O + Glyoxylate (R00472, EC 2.3.3.9). Catalysed by malate synthase: SiRe_0741.
(6) (S)-Malate <=> Oxaloacetate. (S)-Malate + NAD+ <=> Oxaloacetate + NADH + H+ (R00342, EC 1.1.1.37). Catalysed by malate dehydrogenase: SiRe_2622.

Threonine biosynthesis, aspartate => homoserine => threonine (module M00018, complete in this genome)
(1) L-Aspartate <=> 4-Phospho-L-aspartate. ATP + L-Aspartate <=> ADP + 4-Phospho-L-aspartate (R00480, EC 2.7.2.4). Catalysed by aspartate kinase: SiRe_1204.
(2) 4-Phospho-L-aspartate <=> L-Aspartate 4-semialdehyde. L-Aspartate 4-semialdehyde + Orthophosphate + NADP+ <=> 4-Phospho-L-aspartate + NADPH + H+ (R02291, EC 1.2.1.11). Catalysed by aspartate-semialdehyde dehydrogenase: SiRe_1205.
(3) L-Aspartate 4-semialdehyde <=> L-Homoserine. L-Homoserine + NAD+ <=> L-Aspartate 4-semialdehyde + NADH + H+ (R01773, EC 1.1.1.3). Catalysed by homoserine dehydrogenase: SiRe_1356. Alternatively: L-Homoserine + NADP+ <=> L-Aspartate 4-semialdehyde + NADPH + H+ (R01775, EC 1.1.1.3). Catalysed by homoserine dehydrogenase: SiRe_1356.
(4) L-Homoserine <=> O-Phospho-L-homoserine. ATP + L-Homoserine <=> ADP + O-Phospho-L-homoserine (R01771, EC 2.7.1.39). Catalysed by homoserine kinase: SiRe_0164.
(5) O-Phospho-L-homoserine <=> L-Threonine. O-Phospho-L-homoserine + H2O <=> L-Threonine + Orthophosphate (R01466, EC 4.2.3.1). Catalysed by threonine synthase: SiRe_1203, SiRe_1512.

Leucine biosynthesis, 2-oxoisovalerate => 2-oxoisocaproate (module M00432, complete in this genome)
(1) 3-Methyl-2-oxobutanoic acid + Acetyl-CoA <=> alpha-Isopropylmalate. alpha-Isopropylmalate + CoA <=> Acetyl-CoA + 3-Methyl-2-oxobutanoic acid + H2O (R01213, EC 2.3.3.13). Catalysed by 2-isopropylmalate synthase: SiRe_0199, SiRe_1108, SiRe_1872.
(2) alpha-Isopropylmalate <=> (2R,3S)-3-Isopropylmalate. alpha-Isopropylmalate <=> 2-Isopropylmaleate + H2O (R03968, EC 4.2.1.33). Catalysed by 3-isopropylmalate/(R)-2-methylmalate dehydratase large subunit: SiRe_0260; 3-isopropylmalate/(R)-2-methylmalate dehydratase small subunit: SiRe_0259. Then: (2R,3S)-3-Isopropylmalate <=> 2-Isopropylmaleate + H2O (R04001, EC 4.2.1.33). Catalysed by 3-isopropylmalate/(R)-2-methylmalate dehydratase large subunit: SiRe_0260; 3-isopropylmalate/(R)-2-methylmalate dehydratase small subunit: SiRe_0259.
(3) (2R,3S)-3-Isopropylmalate => 4-Methyl-2-oxopentanoate. (2R,3S)-3-Isopropylmalate + NAD+ <=> (2S)-2-Isopropyl-3-oxosuccinate + NADH + H+ (R04426, EC 1.1.1.85). Catalysed by 3-isopropylmalate dehydrogenase: SiRe_1285. Then: 4-Methyl-2-oxopentanoate + CO2 <=> (2S)-2-Isopropyl-3-oxosuccinate (R01652). Non-enzymatic.

dTDP-L-Rha biosynthesis, Glc-1P => dTDP-L-Rha (module M00793, complete in this genome)
(1) D-Glucose 1-phosphate <=> dTDP-glucose. dTTP + D-Glucose 1-phosphate <=> Diphosphate + dTDP-glucose (R02328, EC 2.7.7.24). Catalysed by glucose-1-phosphate thymidylyltransferase: SiRe_0841, SiRe_1620; UDP-N-acetylglucosamine diphosphorylase / glucose-1-phosphate thymidylyltransferase / UDP-N-acetylgalactosamine diphosphorylase / glucosamine-1-phosphate N-acetyltransferase / galactosamine-1-phosphate N-acetyltransferase: SiRe_1265.
(2) dTDP-glucose <=> dTDP-4-oxo-6-deoxy-D-glucose. dTDP-glucose <=> dTDP-4-oxo-6-deoxy-D-glucose + H2O (R06513, EC 4.2.1.46). Catalysed by dTDP-glucose 4,6-dehydratase: SiRe_0840.
(3) dTDP-4-oxo-6-deoxy-D-glucose <=> dTDP-4-dehydro-beta-L-rhamnose (R06514, EC 5.1.3.13). Catalysed by dTDP-4-dehydrorhamnose 3,5-epimerase: SiRe_0746, SiRe_0843.
(4) dTDP-4-dehydro-beta-L-rhamnose <=> dTDP-L-rhamnose. dTDP-L-rhamnose + NADP+ <=> dTDP-4-dehydro-beta-L-rhamnose + NADPH + H+ (R02777, EC 1.1.1.133). Catalysed by dTDP-4-dehydrorhamnose reductase: SiRe_0842, SiRe_2671.

C10-C20 isoprenoid biosynthesis, bacteria (module M00364, complete in this genome)
(1) Dimethylallyl diphosphate + Isopentenyl diphosphate <=> Geranyl diphosphate. Dimethylallyl diphosphate + Isopentenyl diphosphate <=> Diphosphate + Geranyl diphosphate (R01658, EC 2.5.1.1). Catalysed by geranylgeranyl diphosphate synthase, type I: SiRe_1931.
(2) Geranyl diphosphate + Isopentenyl diphosphate <=> trans,trans-Farnesyl diphosphate. Geranyl diphosphate + Isopentenyl diphosphate <=> Diphosphate + trans,trans-Farnesyl diphosphate (R02003, EC 2.5.1.10). Catalysed by geranylgeranyl diphosphate synthase, type I: SiRe_1931.
(3) trans,trans-Farnesyl diphosphate + Isopentenyl diphosphate <=> Geranylgeranyl diphosphate. trans,trans-Farnesyl diphosphate + Isopentenyl diphosphate <=> Diphosphate + Geranylgeranyl diphosphate (R02061, EC 2.5.1.29). Catalysed by geranylgeranyl diphosphate synthase, type I: SiRe_1931.

Valine/isoleucine biosynthesis, pyruvate => valine / 2-oxobutanoate => isoleucine (module M00019, partly present)
(1) Pyruvate <=> (S)-2-Acetolactate. (S)-2-Acetolactate + CO2 <=> 2 Pyruvate (R00226, EC 2.2.1.6). Catalysed by acetolactate synthase I/II/III large subunit: SiRe_0391, SiRe_1428, SiRe_2028.
(2) (S)-2-Acetolactate <=> 3-Hydroxy-3-methyl-2-oxobutanoic acid (R05071, EC 1.1.1.86). Catalysed by ketol-acid reductoisomerase: SiRe_0753, SiRe_1430.
(3) 3-Hydroxy-3-methyl-2-oxobutanoic acid <=> (R)-2,3-Dihydroxy-3-methylbutanoate. (R)-2,3-Dihydroxy-3-methylbutanoate + NADP+ <=> 3-Hydroxy-3-methyl-2-oxobutanoic acid + NADPH + H+ (R04440, EC 1.1.1.86). Catalysed by ketol-acid reductoisomerase: SiRe_0753, SiRe_1430.
- Alternative to steps 2-3: (S)-2-Acetolactate => (R)-2,3-Dihydroxy-3-methylbutanoate. (R)-2,3-Dihydroxy-3-methylbutanoate + NADP+ <=> (S)-2-Acetolactate + NADPH + H+ (R04439, EC 1.1.1.86). Catalysed by ketol-acid reductoisomerase: SiRe_0753, SiRe_1430.
(4) (R)-2,3-Dihydroxy-3-methylbutanoate <=> 3-Methyl-2-oxobutanoic acid. (R)-2,3-Dihydroxy-3-methylbutanoate <=> 3-Methyl-2-oxobutanoic acid + H2O (R04441, EC 4.2.1.9). Catalysed by dihydroxy-acid dehydratase: SiRe_2141.
(5) 3-Methyl-2-oxobutanoic acid <=> L-Valine. Reaction R01214. No gene is listed for this step.
(6) New starting compound: 2-Oxobutanoate <=> (S)-2-Aceto-2-hydroxybutanoate. Pyruvate + 2-Oxobutanoate <=> (S)-2-Aceto-2-hydroxybutanoate + CO2 (R08648, EC 2.2.1.6). Catalysed by acetolactate synthase I/II/III large subunit: SiRe_0391, SiRe_1428, SiRe_2028.
(7) (S)-2-Aceto-2-hydroxybutanoate <=> (R)-3-Hydroxy-3-methyl-2-oxopentanoate (R05069, EC 1.1.1.86). Catalysed by ketol-acid reductoisomerase: SiRe_0753, SiRe_1430.
(8) (R)-3-Hydroxy-3-methyl-2-oxopentanoate <=> (R)-2,3-Dihydroxy-3-methylpentanoate. (R)-2,3-Dihydroxy-3-methylpentanoate + NADP+ <=> (R)-3-Hydroxy-3-methyl-2-oxopentanoate + NADPH + H+ (R05068, EC 1.1.1.86). Catalysed by ketol-acid reductoisomerase: SiRe_0753, SiRe_1430.
(9) (R)-2,3-Dihydroxy-3-methylpentanoate <=> (S)-3-Methyl-2-oxopentanoic acid. (R)-2,3-Dihydroxy-3-methylpentanoate <=> (S)-3-Methyl-2-oxopentanoic acid + H2O (R05070, EC 4.2.1.9). Catalysed by dihydroxy-acid dehydratase: SiRe_2141.
(10) (S)-3-Methyl-2-oxopentanoic acid <=> L-Isoleucine. Reaction R02199. No gene is listed for this step.

Histidine biosynthesis, PRPP => histidine (module M00026, partly present)
(1) 5-Phospho-alpha-D-ribose 1-diphosphate <=> 1-(5-Phospho-D-ribosyl)-ATP. 1-(5-Phospho-D-ribosyl)-ATP + Diphosphate <=> ATP + 5-Phospho-alpha-D-ribose 1-diphosphate (R01071, EC 2.4.2.17). Catalysed by ATP phosphoribosyltransferase: SiRe_1414.
(2) 1-(5-Phospho-D-ribosyl)-ATP <=> Phosphoribosyl-AMP. 1-(5-Phospho-D-ribosyl)-ATP + H2O <=> Phosphoribosyl-AMP + Diphosphate (R04035, EC 3.6.1.31). Catalysed by phosphoribosyl-ATP pyrophosphohydrolase: SiRe_1409.
(3) Phosphoribosyl-AMP <=> 5-(5-Phospho-D-ribosylaminoformimino)-1-(5-phosphoribosyl)-imidazole-4-carboxamide. Phosphoribosyl-AMP + H2O <=> 5-(5-Phospho-D-ribosylaminoformimino)-1-(5-phosphoribosyl)-imidazole-4-carboxamide (R04037, EC 3.5.4.19). Catalysed by phosphoribosyl-AMP cyclohydrolase: SiRe_1407.
(4) 5-(5-Phospho-D-ribosylaminoformimino)-1-(5-phosphoribosyl)-imidazole-4-carboxamide <=> N-(5'-Phospho-D-1'-ribulosylformimino)-5-amino-1-(5''-phospho-D-ribosyl)-4-imidazolecarboxamide (R04640, EC 5.3.1.16). Catalysed by phosphoribosylformimino-5-aminoimidazole carboxamide ribotide isomerase: SiRe_1413.
(5) N-(5'-Phospho-D-1'-ribulosylformimino)-5-amino-1-(5''-phospho-D-ribosyl)-4-imidazolecarboxamide <=> D-erythro-1-(Imidazol-4-yl)glycerol 3-phosphate. N-(5'-Phospho-D-1'-ribulosylformimino)-5-amino-1-(5''-phospho-D-ribosyl)-4-imidazolecarboxamide + L-Glutamine <=> D-erythro-1-(Imidazol-4-yl)glycerol 3-phosphate + 1-(5'-Phosphoribosyl)-5-amino-4-imidazolecarboxamide + L-Glutamate (R04558, EC 4.3.2.10). Catalysed by imidazole glycerol-phosphate synthase subunit HisF: SiRe_1411; imidazole glycerol-phosphate synthase subunit HisH: SiRe_1408.
(6) D-erythro-1-(Imidazol-4-yl)glycerol 3-phosphate <=> 3-(Imidazol-4-yl)-2-oxopropyl phosphate. Reaction R03457. No gene is listed for this step.
(7) 3-(Imidazol-4-yl)-2-oxopropyl phosphate <=> L-Histidinol phosphate. L-Histidinol phosphate + 2-Oxoglutarate <=> 3-(Imidazol-4-yl)-2-oxopropyl phosphate + L-Glutamate (R03243, EC 2.6.1.9). Catalysed by histidinol-phosphate aminotransferase: SiRe_1415, SiRe_1553.
(8) L-Histidinol phosphate <=> L-Histidinol. Reaction R03013. No gene is listed for this step.
(9) L-Histidinol <=> L-Histidinal. L-Histidinol + NAD+ <=> L-Histidinal + NADH + H+ (R03012, EC 1.1.1.23). Catalysed by histidinol dehydrogenase: SiRe_1410.
(10) L-Histidinal <=> L-Histidine. L-Histidinal + H2O + NAD+ <=> L-Histidine + NADH + H+ (R01163, EC 1.1.1.23). Catalysed by histidinol dehydrogenase: SiRe_1410.

C5 isoprenoid biosynthesis, mevalonate pathway, archaea (module M00849, partly present)
(1) Acetyl-CoA <=> Acetoacetyl-CoA. Reaction R00238 (SiRe_0173, SiRe_0713, SiRe_0714, SiRe_1461, SiRe_2328, SiRe_2502, SiRe_2580, SiRe_0292), as in step 1 of module M00095.
(2) Acetoacetyl-CoA + Acetyl-CoA <=> (S)-3-Hydroxy-3-methylglutaryl-CoA. Reaction R01978 (SiRe_1462), as in step 2 of module M00095.
(3) (S)-3-Hydroxy-3-methylglutaryl-CoA <=> (R)-Mevalonate. Reaction R02082 (SiRe_1459), as in step 3 of module M00095.
(4) (R)-Mevalonate <=> (R)-5-Phosphomevalonate. Reaction R02245 (SiRe_1618), as in step 4 of module M00095.
(5) (R)-5-Phosphomevalonate <=> trans-Anhydromevalonate 5-phosphate. Reaction R12894. No gene is listed for this step.
(6) trans-Anhydromevalonate 5-phosphate <=> Isopentenyl phosphate. trans-Anhydromevalonate 5-phosphate <=> Isopentenyl phosphate + CO2 (R12895, EC 4.1.1.126). Catalysed by flavin prenyltransferase: SiRe_1565.
(7) From the product of step 3: (R)-Mevalonate <=> (R)-Mevalonate 3-phosphate. Reaction R10779. No gene is listed for this step.
(8) (R)-Mevalonate 3-phosphate <=> (R)-Mevalonate 3,5-bisphosphate. Reaction R10780. No gene is listed for this step.
(9) (R)-Mevalonate 3,5-bisphosphate <=> Isopentenyl phosphate. Reaction R10781. No gene is listed for this step.
(10) Isopentenyl phosphate <=> Isopentenyl diphosphate. ATP + Isopentenyl phosphate <=> ADP + Isopentenyl diphosphate (R10093, EC 2.7.4.26). Catalysed by isopentenyl phosphate kinase: SiRe_1929.
(11) Isopentenyl diphosphate <=> Dimethylallyl diphosphate. Reaction R01123 (SiRe_1930), as in step 7 of module M00095.

Siroheme biosynthesis, glutamyl-tRNA => siroheme (module M00846, partly present)
(1) L-Glutamyl-tRNA(Glu) <=> (S)-4-Amino-5-oxopentanoate. L-Glutamyl-tRNA(Glu) + NADPH + H+ <=> (S)-4-Amino-5-oxopentanoate + tRNA(Glu) + NADP+ (R04109, EC 1.2.1.70). Catalysed by glutamyl-tRNA reductase: SiRe_1828.
(2) (S)-4-Amino-5-oxopentanoate <=> 5-Aminolevulinate. 5-Aminolevulinate <=> (S)-4-Amino-5-oxopentanoate (R02272, EC 5.4.3.8). Catalysed by glutamate-1-semialdehyde 2,1-aminomutase: SiRe_1826.
(3) 5-Aminolevulinate <=> Porphobilinogen. 2 5-Aminolevulinate <=> Porphobilinogen + 2 H2O (R00036, EC 4.2.1.24). Catalysed by porphobilinogen synthase: SiRe_1827.
(4) Porphobilinogen <=> Hydroxymethylbilane. 4 Porphobilinogen + H2O <=> Hydroxymethylbilane + 4 Ammonia (R00084, EC 2.5.1.61). Catalysed by hydroxymethylbilane synthase: SiRe_1825.
(5) Hydroxymethylbilane <=> Uroporphyrinogen III. Hydroxymethylbilane <=> Uroporphyrinogen III + H2O (R03165, EC 4.2.1.75). Catalysed by uroporphyrinogen-III synthase: SiRe_1824.
(6) Uroporphyrinogen III <=> Precorrin 2. 2 S-Adenosyl-L-methionine + Uroporphyrinogen III <=> 2 S-Adenosyl-L-homocysteine + Precorrin 2 (R03194, EC 2.1.1.107). Catalysed by uroporphyrin-III C-methyltransferase: SiRe_0225, SiRe_2312.
(7) Precorrin 2 <=> Sirohydrochlorin. Precorrin 2 + NAD+ <=> Sirohydrochlorin + NADH + H+ (R03947, EC 1.3.1.76). Catalysed by precorrin-2 dehydrogenase: SiRe_1829.
(8) Sirohydrochlorin <=> Siroheme. Reaction R02864. No gene is listed for this step.

Shikimate pathway, phosphoenolpyruvate + erythrose-4P => chorismate (module M00022, partly present)
(1) Phosphoenolpyruvate + D-Erythrose 4-phosphate <=> 2-Dehydro-3-deoxy-D-arabino-heptonate 7-phosphate. Phosphoenolpyruvate + D-Erythrose 4-phosphate + H2O <=> 2-Dehydro-3-deoxy-D-arabino-heptonate 7-phosphate + Orthophosphate (R01826, EC 2.5.1.54). Catalysed by 3-deoxy-7-phosphoheptulonate synthase: SiRe_1694.
(2) 2-Dehydro-3-deoxy-D-arabino-heptonate 7-phosphate <=> 3-Dehydroquinate. 2-Dehydro-3-deoxy-D-arabino-heptonate 7-phosphate <=> 3-Dehydroquinate + Orthophosphate (R03083, EC 4.2.3.4). Catalysed by 3-dehydroquinate synthase: SiRe_1693.
(3) 3-Dehydroquinate <=> 3-Dehydroshikimate. 3-Dehydroquinate <=> 3-Dehydroshikimate + H2O (R03084, EC 4.2.1.10). Catalysed by 3-dehydroquinate dehydratase I: SiRe_1688.
(4) 3-Dehydroshikimate <=> Shikimate. Reaction R02413. No gene is listed for this step.
(5) Shikimate <=> Shikimate 3-phosphate. ATP + Shikimate <=> ADP + Shikimate 3-phosphate (R02412, EC 2.7.1.71). Catalysed by shikimate kinase: SiRe_1690.
(6) Shikimate 3-phosphate <=> 5-O-(1-Carboxyvinyl)-3-phosphoshikimate. Phosphoenolpyruvate + Shikimate 3-phosphate <=> Orthophosphate + 5-O-(1-Carboxyvinyl)-3-phosphoshikimate (R03460, EC 2.5.1.19). Catalysed by 3-phosphoshikimate 1-carboxyvinyltransferase: SiRe_1689.
(7) 5-O-(1-Carboxyvinyl)-3-phosphoshikimate <=> Chorismate. 5-O-(1-Carboxyvinyl)-3-phosphoshikimate <=> Chorismate + Orthophosphate (R01714, EC 4.2.3.5). Catalysed by chorismate synthase: SiRe_1691.

Ornithine-ammonia cycle (module M00978, partly present)
(1) Ammonia <=> L-Glutamine. ATP + L-Glutamate + Ammonia <=> ADP + Orthophosphate + L-Glutamine (R00253, EC 6.3.1.2). Catalysed by glutamine synthetase: SiRe_0231, SiRe_1633, SiRe_2644.
(2) L-Glutamine <=> Carbamoyl phosphate. 2 ATP + L-Glutamine + HCO3- + H2O <=> 2 ADP + Orthophosphate + L-Glutamate + Carbamoyl phosphate (R00575, EC 6.3.5.5). Catalysed by carbamoyl-phosphate synthase large subunit: SiRe_1369; carbamoyl-phosphate synthase small subunit: SiRe_1370.
(3) Carbamoyl phosphate <=> L-Citrulline. Carbamoyl phosphate + L-Ornithine <=> Orthophosphate + L-Citrulline (R01398, EC 2.1.3.3). Catalysed by ornithine carbamoyltransferase: SiRe_1208.
(4) L-Citrulline <=> N-(L-Arginino)succinate. ATP + L-Citrulline + L-Aspartate <=> AMP + Diphosphate + N-(L-Arginino)succinate (R01954, EC 6.3.4.5). Catalysed by argininosuccinate synthase: SiRe_1372.
(5) N-(L-Arginino)succinate <=> L-Arginine. N-(L-Arginino)succinate <=> Fumarate + L-Arginine (R01086, EC 4.3.2.1). Catalysed by argininosuccinate lyase: SiRe_1371.
(6) L-Arginine <=> CO2 + Ammonia. Reaction R13308. No gene is listed for this step.

Trehalose biosynthesis, D-glucose-1P => trehalose (module M00565, partly present)
(1) D-Glucose 1-phosphate <=> ADP-glucose. Reaction R00948. No gene is listed for this step.
(2) ADP-glucose <=> Amylose. ADP-glucose + Amylose <=> ADP + Amylose (R02421, EC 2.4.1.21). Catalysed by starch synthase: SiRe_1099.
(3) Amylose <=> Starch. Reaction R02110. No gene is listed for this step.
(4) Starch <=> Maltodextrin. Starch + n H2O <=> (n+1) Maltodextrin (R11261, EC 3.2.1.68). Catalysed by isoamylase: SiRe_0487, SiRe_0489.
(5) Maltodextrin <=> 1-alpha-D-[(1->4)-alpha-D-Glucosyl](n-1)-alpha-D-glucopyranoside (R01824, EC 5.4.99.15). Catalysed by (1->4)-alpha-D-glucan 1-alpha-D-glucosylmutase: SiRe_0490.
(6) 1-alpha-D-[(1->4)-alpha-D-Glucosyl](n-1)-alpha-D-glucopyranoside <=> alpha,alpha-Trehalose. 1-alpha-D-[(1->4)-alpha-D-Glucosyl](n-1)-alpha-D-glucopyranoside + H2O <=> alpha,alpha-Trehalose + Maltodextrin (R11256, EC 3.2.1.141). Catalysed by maltooligosyltrehalose trehalohydrolase: SiRe_0486.

Phenylalanine biosynthesis, chorismate => phenylpyruvate => phenylalanine (module M00024, partly present)
(1) Chorismate <=> Prephenate (R01715, EC 5.4.99.5). Catalysed by chorismate mutase / prephenate dehydrogenase: SiRe_1695.
(2) Prephenate <=> Phenylpyruvate. Prephenate <=> Phenylpyruvate + H2O + CO2 (R01373, EC 4.2.1.51). Catalysed by prephenate dehydratase: SiRe_1750.
(3) Phenylpyruvate <=> L-Phenylalanine. L-Phenylalanine + 2-Oxoglutarate <=> Phenylpyruvate + L-Glutamate (R00694, EC 2.6.1.1, 2.6.1.9). Catalysed by aspartate aminotransferase: SiRe_1188; histidinol-phosphate aminotransferase: SiRe_1415, SiRe_1553.

Heme biosynthesis, archaea, siroheme => heme (module M00847, partly present)
(1) Siroheme <=> 12,18-Didecarboxysiroheme. Reaction R12000. No gene is listed for this step.
(2) 12,18-Didecarboxysiroheme <=> Fe-coproporphyrin III (R12001). Catalysed by Fe-coproporphyrin III synthase: SiRe_0907.
(3) Fe-coproporphyrin III <=> Heme. Fe-coproporphyrin III + 2 S-Adenosyl-L-methionine <=> Heme + 2 CO2 + 2 5'-Deoxyadenosine + 2 L-Methionine (R12002, EC 1.3.98.6). Catalysed by AdoMet-dependent heme synthase: SiRe_0908.

Further reactions
- 7,9,12-Octaketide intermediate 3 <=> Octaketide bicyclic intermediate. 7,9,12-Octaketide intermediate 3 <=> Octaketide bicyclic intermediate + H2O (R09305, EC 4.-.-.-). Catalysed by cyclase: SiRe_0313.
- 3-Oxo-OPC8-CoA <=> OPC6-CoA. OPC6-CoA + Acetyl-CoA <=> CoA + 3-Oxo-OPC8-CoA (R07891, EC 2.3.1.16). Catalysed by acetyl-CoA acyltransferase: SiRe_0292.
- 3-Oxo-OPC6-CoA <=> OPC4-CoA. OPC4-CoA + Acetyl-CoA <=> CoA + 3-Oxo-OPC6-CoA (R07895, EC 2.3.1.16). Catalysed by acetyl-CoA acyltransferase: SiRe_0292.
- 3-Oxo-OPC4-CoA <=> (+)-7-Isojasmonic acid CoA. (+)-7-Isojasmonic acid CoA + Acetyl-CoA <=> CoA + 3-Oxo-OPC4-CoA (R07899, EC 2.3.1.16). Catalysed by acetyl-CoA acyltransferase: SiRe_0292.
- L-Glutamate <=> L-Glutamyl-tRNA(Glu). tRNA(Glu) + L-Glutamate + ATP <=> L-Glutamyl-tRNA(Glu) + Diphosphate + AMP (R05578, EC 6.1.1.17). Catalysed by glutamyl-tRNA synthetase: SiRe_1904.
- 2-Phosphoglycolate <=> Glycolate. 2-Phosphoglycolate + H2O <=> Glycolate + Orthophosphate (R01334, EC 3.1.3.18). Catalysed by phosphoglycolate phosphatase: SiRe_1903.
- Glycolate + Oxygen <=> Glyoxylate + Hydrogen peroxide (R00475, EC 1.1.3.15). Catalysed by glycolate dehydrogenase FAD-linked subunit: SiRe_0372, SiRe_2089.
- Glyoxylate + L-Glutamate <=> 2-Oxoglutarate + Glycine. Glycine + 2-Oxoglutarate <=> Glyoxylate + L-Glutamate (R00372, EC 2.6.1.-). Catalysed by 2-aminoadipate transaminase: SiRe_1893.
- Glycine <=> L-Serine. 5,10-Methylenetetrahydrofolate + Glycine + H2O <=> Tetrahydrofolate + L-Serine (R00945, EC 2.1.2.1). Catalysed by glycine hydroxymethyltransferase: SiRe_1458.
- Glycine <=> Ammonia. Glycine + Tetrahydrofolate + NAD+ <=> 5,10-Methylenetetrahydrofolate + Ammonia + CO2 + NADH + H+ (R01221, EC 1.4.1.27). Catalysed by glycine cleavage system P protein (glycine dehydrogenase) subunit 1: SiRe_1166; glycine cleavage system P protein (glycine dehydrogenase) subunit 2: SiRe_1167; dihydrolipoyl dehydrogenase: SiRe_0979, SiRe_2640; glycine cleavage system T protein (aminomethyltransferase): SiRe_1165; glycine cleavage system H protein: SiRe_0996, SiRe_1032, SiRe_1164.
- D-Ribulose 5-phosphate <=> L-3,4-Dihydroxybutan-2-one 4-phosphate. D-Ribulose 5-phosphate <=> L-3,4-Dihydroxybutan-2-one 4-phosphate + Formate (R07281, EC 4.1.99.12). Catalysed by 3,4-dihydroxy 2-butanone 4-phosphate synthase: SiRe_1597.
- 5-Amino-6-(1-D-ribitylamino)uracil + L-3,4-Dihydroxybutan-2-one 4-phosphate <=> 6,7-Dimethyl-8-(D-ribityl)lumazine. 5-Amino-6-(1-D-ribitylamino)uracil + L-3,4-Dihydroxybutan-2-one 4-phosphate <=> 6,7-Dimethyl-8-(D-ribityl)lumazine + 2 H2O + Orthophosphate (R04457, EC 2.5.1.78). Catalysed by 6,7-dimethyl-8-ribityllumazine synthase: SiRe_1599.
- 6,7-Dimethyl-8-(D-ribityl)lumazine <=> Riboflavin. 2 6,7-Dimethyl-8-(D-ribityl)lumazine <=> Riboflavin + 5-Amino-6-(1-D-ribitylamino)uracil (R00066, EC 2.5.1.9). Catalysed by riboflavin synthase: SiRe_1598.
- FMN <=> FAD. ATP + FMN <=> Diphosphate + FAD (R00161, EC 2.7.7.2). Catalysed by FAD synthetase: SiRe_1135.
- Demethylmenaquinol <=> Menaquinol. Demethylmenaquinol + S-Adenosyl-L-methionine <=> Menaquinol + S-Adenosyl-L-homocysteine (R09736, EC 2.1.1.163). Catalysed by demethylmenaquinone methyltransferase / 2-methoxy-6-polyprenyl-1,4-benzoquinol methylase: SiRe_0648.
- 4-Hydroxybenzoate + all-trans-Polyprenyl diphosphate <=> 4-Hydroxy-3-polyprenylbenzoate. all-trans-Polyprenyl diphosphate + 4-Hydroxybenzoate <=> 4-Hydroxy-3-polyprenylbenzoate + Diphosphate (R05000, EC 2.5.1.39). Catalysed by 4-hydroxybenzoate polyprenyltransferase: SiRe_1873.
- 4-Hydroxy-3-polyprenylbenzoate <=> 2-Polyprenylphenol. 2-Polyprenylphenol + CO2 <=> 4-Hydroxy-3-polyprenylbenzoate (R04985, EC 4.1.1.98). Catalysed by 4-hydroxy-3-polyprenylbenzoate decarboxylase: SiRe_1202; flavin prenyltransferase: SiRe_1565.
- 2-Methoxy-6-all-trans-polyprenyl-1,4-benzoquinol <=> 5-Methoxy-2-methyl-3-(all-trans-polyprenyl)benzene-1,4-diol. S-Adenosyl-L-methionine + 2-Methoxy-6-all-trans-polyprenyl-1,4-benzoquinol <=> S-Adenosyl-L-homocysteine + 5-Methoxy-2-methyl-3-(all-trans-polyprenyl)benzene-1,4-diol (R09737, EC 2.1.1.201). Catalysed by demethylmenaquinone methyltransferase / 2-methoxy-6-polyprenyl-1,4-benzoquinol methylase: SiRe_0648.
- D-Fructose 6-phosphate <=> D-Mannose 6-phosphate. D-Mannose 6-phosphate <=> D-Fructose 6-phosphate (R00772, EC 5.3.1.8). Catalysed by glucose/mannose-6-phosphate isomerase: SiRe_0091.
- D-Mannose 6-phosphate <=> D-Mannose 1-phosphate (R01818, EC 5.4.2.8). Catalysed by phosphomannomutase / phosphoglucomutase: SiRe_1800.
- D-Mannose 1-phosphate <=> GDP-mannose. GTP + D-Mannose 1-phosphate <=> Diphosphate + GDP-mannose (R00885, EC 2.7.7.13). Catalysed by mannose-1-phosphate guanylyltransferase: SiRe_1680.
- Indoleglycerol phosphate <=> Indole. Indoleglycerol phosphate <=> Indole + D-Glyceraldehyde 3-phosphate (R02340, EC 4.2.1.20). Catalysed by tryptophan synthase alpha chain: SiRe_1194; tryptophan synthase beta chain: SiRe_0961, SiRe_1195.
- L-Methionine <=> S-Adenosyl-L-methionine. Orthophosphate + Diphosphate + S-Adenosyl-L-methionine <=> ATP + L-Methionine + H2O (R00177, EC 2.5.1.6). Catalysed by S-adenosylmethionine synthetase: SiRe_1808.
